# Metabolic pathways - Duganella dendranthematis (part 9 of 9)
KEGG pathway dug01100
Organism: Duganella dendranthematis (Prokaryotes > Bacteria > Betaproteobacteria > Duganella)
Derived from the reference map by orthology, which does not show that the pathway is active here.

[Further reactions]
- O-Acetyl-L-homoserine <=> L-Homoserine. Acetyl-CoA + L-Homoserine <=> CoA + O-Acetyl-L-homoserine (R01776, EC 2.3.1.31). Catalysed by homoserine O-acetyltransferase/O-succinyltransferase: HH213_15040.
- D-Glucosamine <=> D-Glucosamine 6-phosphate. ATP + D-Glucosamine <=> ADP + D-Glucosamine 6-phosphate (R01961, EC 2.7.1.8). Catalysed by glucosamine kinase: HH213_18760.
- O-Acetyl-L-homoserine <=> L-Homocysteine. O-Acetyl-L-homoserine + Thiosulfate + Thioredoxin + H+ <=> L-Homocysteine + Sulfite + Thioredoxin disulfide + Acetate (R02026). Catalysed by O-acetylhomoserine (thiol)-lyase: HH213_03145.
- Imidazole-4-acetaldehyde <=> Imidazole-4-acetate. Imidazole-4-acetaldehyde + NAD+ + H2O <=> Imidazole-4-acetate + NADH + H+ (R04065, EC 1.2.1.3). Catalysed by aldehyde dehydrogenase (NAD+): HH213_10030, HH213_16735.
- N-Methylhistamine <=> Methylimidazole acetaldehyde. N-Methylhistamine + H2O + Oxygen <=> Methylimidazole acetaldehyde + Ammonia + Hydrogen peroxide (R04674, EC 1.4.3.4). Catalysed by monoamine oxidase: HH213_14195, HH213_29430.
- Arachidonate <=> Phosphatidylcholine. Phosphatidylcholine + H2O <=> 1-Acyl-sn-glycero-3-phosphocholine + Arachidonate (R01317, EC 3.1.1.4). Catalysed by phospholipase A1/A2: HH213_25525.
- Nicotinamide-beta-riboside <=> Nicotinamide. Nicotinamide-beta-riboside + Orthophosphate <=> Nicotinamide + alpha-D-Ribose 1-phosphate (R02294, EC 2.4.2.1). Catalysed by purine-nucleoside phosphorylase: xapA.
- Nicotinamide-beta-riboside <=> Nicotinamide D-ribonucleotide. Nicotinamide D-ribonucleotide + H2O <=> Nicotinamide-beta-riboside + Orthophosphate (R02323, EC 3.1.3.5). Catalysed by 5'-nucleotidase: HH213_16610, HH213_24305; 5'/3'-nucleotidase: surE.
- Nicotinamide D-ribonucleotide <=> NAD+. NAD+ + H2O <=> AMP + Nicotinamide D-ribonucleotide (R00103, EC 3.6.1.22). Catalysed by NAD+ diphosphatase: nudC.
- Nicotinamide D-ribonucleotide <=> NAD+. ATP + Nicotinamide D-ribonucleotide <=> Diphosphate + NAD+ (R00137, EC 2.7.7.1, 2.7.7.18). Catalysed by nicotinate-nucleotide adenylyltransferase: nadD; HTH-type transcriptional regulator, transcriptional repressor of NAD biosynthesis genes: HH213_01785.
- Nicotinamide D-ribonucleotide <=> Nicotinate D-ribonucleotide. Nicotinamide D-ribonucleotide + H2O <=> Nicotinate D-ribonucleotide + Ammonia (R02322, EC 3.5.1.42). Catalysed by nicotinamide-nucleotide amidase: HH213_07605.
- Nicotinamide-beta-riboside <=> Nicotinamide D-ribonucleotide. ATP + Nicotinamide-beta-riboside <=> ADP + Nicotinamide D-ribonucleotide (R02324, EC 2.7.1.22). Catalysed by HTH-type transcriptional regulator, transcriptional repressor of NAD biosynthesis genes: HH213_01785.
- 2,4-Diketo-3-deoxy-L-fuconate <=> (S)-Lactate. 2,4-Diketo-3-deoxy-L-fuconate + H2O <=> (S)-Lactate + Pyruvate (R10691, EC 3.7.1.26). Catalysed by 2,4-didehydro-3-deoxy-L-rhamnonate hydrolase: HH213_07130.
- Deoxycytidine <=> Deoxyuridine. Deoxycytidine + H2O <=> Deoxyuridine + Ammonia (R02485, EC 3.5.4.5). Catalysed by cytidine deaminase: HH213_16745.
- Deoxyuridine <=> dUMP. ATP + Deoxyuridine <=> ADP + dUMP (R02099, EC 2.7.1.21). Catalysed by thymidine kinase: HH213_23730.
- Deoxyuridine <=> dUMP. dUMP + H2O <=> Deoxyuridine + Orthophosphate (R02102, EC 3.1.3.5, 3.1.3.89). Catalysed by 5'-nucleotidase: HH213_16610, HH213_24305; 5'/3'-nucleotidase: surE; 5'-nucleotidase: HH213_28435.
- Deoxyuridine <=> Uracil. Deoxyuridine + Orthophosphate <=> Uracil + 2-Deoxy-D-ribose 1-phosphate (R02484, EC 2.4.2.4, 2.4.2.1). Catalysed by thymidine phosphorylase: deoA; purine-nucleoside phosphorylase: xapA.
- (R)-Lactaldehyde <=> Methylglyoxal. (R)-Lactaldehyde + NAD+ <=> Methylglyoxal + NADH + H+ (R02527, EC 1.1.1.79). Catalysed by glyoxylate/hydroxypyruvate reductase: HH213_10635.
- (R)-S-Lactoylglutathione <=> Methylglyoxal. (R)-S-Lactoylglutathione <=> Glutathione + Methylglyoxal (R02530, EC 4.4.1.5). Catalysed by lactoylglutathione lyase: HH213_03695, gloA (HH213_08150), HH213_11170.
- beta-D-Fructose 6-phosphate <=> alpha-D-Glucose 6-phosphate. alpha-D-Glucose 6-phosphate <=> beta-D-Fructose 6-phosphate (R02740, EC 5.3.1.9). Catalysed by glucose-6-phosphate isomerase: pgi.
- 2-Deoxy-D-ribose 1-phosphate <=> 2-Deoxy-D-ribose 5-phosphate (R02749, EC 5.4.2.7). Catalysed by phosphopentomutase: HH213_16725.
- 2-Deoxy-D-ribose 5-phosphate <=> D-Glyceraldehyde 3-phosphate. 2-Deoxy-D-ribose 5-phosphate <=> D-Glyceraldehyde 3-phosphate + Acetaldehyde (R01066, EC 4.1.2.4). Catalysed by deoxyribose-phosphate aldolase: deoC (HH213_16730).
- 3-Oxoacyl-[acyl-carrier protein] <=> (3R)-3-Hydroxyacyl-[acyl-carrier protein]. (3R)-3-Hydroxyacyl-[acyl-carrier protein] + NADP+ <=> 3-Oxoacyl-[acyl-carrier protein] + NADPH + H+ (R02767, EC 1.1.1.100). Catalysed by 3-oxoacyl-[acyl-carrier protein] reductase: fabG, HH213_08160, HH213_18130, HH213_21175, HH213_22745.
- (3R)-3-Hydroxyacyl-[acyl-carrier protein] <=> trans-2,3-Dehydroacyl-[acyl-carrier protein]. (3R)-3-Hydroxyacyl-[acyl-carrier protein] <=> trans-2,3-Dehydroacyl-[acyl-carrier protein] + H2O (R10208, EC 4.2.1.59). Catalysed by 3-hydroxyacyl-[acyl-carrier-protein] dehydratase: fabZ.
- UDP-N-acetylmuramoyl-L-alanine <=> UDP-N-acetylmuramoyl-L-alanyl-D-glutamate. ATP + UDP-N-acetylmuramoyl-L-alanine + D-Glutamate <=> ADP + Orthophosphate + UDP-N-acetylmuramoyl-L-alanyl-D-glutamate (R02783, EC 6.3.2.9). Catalysed by UDP-N-acetylmuramoylalanine--D-glutamate ligase: murD (HH213_16355).
- UDP-N-acetylmuramoyl-L-alanyl-gamma-D-glutamyl-L-lysine <=> UDPMurNAc(oyl-L-Ala-D-gamma-Glu-L-Lys-D-Ala-D-Ala). ATP + UDP-N-acetylmuramoyl-L-alanyl-gamma-D-glutamyl-L-lysine + D-Alanyl-D-alanine <=> ADP + Orthophosphate + UDPMurNAc(oyl-L-Ala-D-gamma-Glu-L-Lys-D-Ala-D-Ala) (R04573, EC 6.3.2.10). Catalysed by UDP-N-acetylmuramoyl-tripeptide--D-alanyl-D-alanine ligase: murF.
- UDPMurNAc(oyl-L-Ala-D-gamma-Glu-L-Lys-D-Ala-D-Ala) <=> MurAc(oyl-L-Ala-D-gamma-Glu-L-Lys-D-Ala-D-Ala)-diphospho-undecaprenol. UDPMurNAc(oyl-L-Ala-D-gamma-Glu-L-Lys-D-Ala-D-Ala) + di-trans,poly-cis-Undecaprenyl phosphate <=> UMP + MurAc(oyl-L-Ala-D-gamma-Glu-L-Lys-D-Ala-D-Ala)-diphospho-undecaprenol (R05629, EC 2.7.8.13). Catalysed by phospho-N-acetylmuramoyl-pentapeptide-transferase: HH213_16350.
- MurAc(oyl-L-Ala-D-gamma-Glu-L-Lys-D-Ala-D-Ala)-diphospho-undecaprenol <=> Undecaprenyl-diphospho-N-acetylmuramoyl-(N-acetylglucosamine)-L-alanyl-gamma-D-glutamyl-L-lysyl-D-alanyl-D-alanine. MurAc(oyl-L-Ala-D-gamma-Glu-L-Lys-D-Ala-D-Ala)-diphospho-undecaprenol + UDP-N-acetyl-alpha-D-glucosamine <=> Undecaprenyl-diphospho-N-acetylmuramoyl-(N-acetylglucosamine)-L-alanyl-gamma-D-glutamyl-L-lysyl-D-alanyl-D-alanine + UDP (R05662, EC 2.4.1.227). Catalysed by UDP-N-acetylglucosamine--N-acetylmuramyl-(pentapeptide) pyrophosphoryl-undecaprenol N-acetylglucosamine transferase: murG.
- XTP <=> Xanthosine 5'-phosphate. XTP + H2O <=> Xanthosine 5'-phosphate + Diphosphate (R02720, EC 3.6.1.66). Catalysed by XTP/dITP diphosphohydrolase: rdgB.
- 5-Hydroxyindoleacetaldehyde <=> Serotonin. Serotonin + H2O + Oxygen <=> 5-Hydroxyindoleacetaldehyde + Ammonia + Hydrogen peroxide (R02908, EC 1.4.3.4). Catalysed by monoamine oxidase: HH213_14195, HH213_29430.
- Pantetheine <=> Pantetheine 4'-phosphate. ATP + Pantetheine <=> ADP + Pantetheine 4'-phosphate (R02971, EC 2.7.1.33). Catalysed by type III pantothenate kinase: HH213_15240.
- Leukotriene B4 <=> Leukotriene A4. Leukotriene A4 + H2O <=> Leukotriene B4 (R03057, EC 3.3.2.6). Catalysed by leukotriene-A4 hydrolase: HH213_12850.
- UDP-N-acetylmuramoyl-L-alanine <=> UDP-N-acetylmuramate. ATP + UDP-N-acetylmuramate + L-Alanine <=> ADP + Orthophosphate + UDP-N-acetylmuramoyl-L-alanine (R03193, EC 6.3.2.8). Catalysed by UDP-N-acetylmuramate--alanine ligase: HH213_16370.
- 4-Trimethylammoniobutanal <=> 4-Trimethylammoniobutanoate. 4-Trimethylammoniobutanal + NAD+ + H2O <=> 4-Trimethylammoniobutanoate + NADH + H+ (R03283, EC 1.2.1.3). Catalysed by aldehyde dehydrogenase (NAD+): HH213_10030, HH213_16735.
- 2-Carboxy-2,5-dihydro-5-oxofuran-2-acetate <=> 2-Oxo-2,3-dihydrofuran-5-acetate. 2-Carboxy-2,5-dihydro-5-oxofuran-2-acetate <=> 2-Oxo-2,3-dihydrofuran-5-acetate + CO2 (R03470, EC 4.1.1.44). Catalysed by 4-carboxymuconolactone decarboxylase: HH213_07120, HH213_15155, HH213_17075.
- 2',3'-Cyclic AMP <=> 3'-AMP. 2',3'-Cyclic AMP + H2O <=> 3'-AMP (R03537, EC 3.1.4.16). Catalysed by 2',3'-cyclic-nucleotide 2'-phosphodiesterase / 3'-nucleotidase: HH213_03780, HH213_24375.
- 3'-AMP <=> Adenosine. 3'-AMP + H2O <=> Adenosine + Orthophosphate (R01562, EC 3.1.3.6). Catalysed by 2',3'-cyclic-nucleotide 2'-phosphodiesterase / 3'-nucleotidase: HH213_03780, HH213_24375; 5'/3'-nucleotidase: surE.
- 2',3'-Cyclic UMP <=> 3'-UMP. 2',3'-Cyclic UMP + H2O <=> 3'-UMP (R03538, EC 3.1.4.16). Catalysed by 2',3'-cyclic-nucleotide 2'-phosphodiesterase / 3'-nucleotidase: HH213_03780, HH213_24375.
- 3'-UMP <=> Uridine. 3'-UMP + H2O <=> Uridine + Orthophosphate (R01877, EC 3.1.3.6). Catalysed by 2',3'-cyclic-nucleotide 2'-phosphodiesterase / 3'-nucleotidase: HH213_03780, HH213_24375; 5'/3'-nucleotidase: surE.
- Cyanate <=> Carbamate. Cyanate + H+ + HCO3- <=> CO2 + Carbamate (R03546, EC 4.2.1.104). Catalysed by cyanate lyase: cynS (HH213_10695).
- Carbamate <=> Carbamoyl phosphate. ATP + Carbamate <=> ADP + Carbamoyl phosphate (R01395, EC 6.3.5.5). Catalysed by carbamoyl-phosphate synthase large subunit: carB; carbamoyl-phosphate synthase small subunit: carA.
- Hydrogen selenide <=> Selenophosphoric acid. ATP + Hydrogen selenide + H2O <=> AMP + Selenophosphoric acid + Orthophosphate (R03595, EC 2.7.9.3). Catalysed by selenide, water dikinase: selD (HH213_21570).
- Selenophosphoric acid <=> L-Selenocysteinyl-tRNA(Sec). L-Seryl-tRNA(Sec) + Selenophosphoric acid <=> L-Selenocysteinyl-tRNA(Sec) + Orthophosphate (R08219, EC 2.9.1.1). Catalysed by L-seryl-tRNA(Ser) seleniumtransferase: HH213_01740.
- Linoleate <=> Phosphatidylcholine. Phosphatidylcholine + H2O <=> 1-Acyl-sn-glycero-3-phosphocholine + Linoleate (R07064, EC 3.1.1.4). Catalysed by phospholipase A1/A2: HH213_25525.
- Glutaminyl-tRNA <=> L-Glutamine. ATP + L-Glutamine + tRNA(Gln) <=> AMP + Diphosphate + Glutaminyl-tRNA (R03652, EC 6.1.1.18). Catalysed by glutaminyl-tRNA synthetase: HH213_18515.
- Aminoacetone <=> Methylglyoxal. Aminoacetone + H2O + Oxygen <=> Methylglyoxal + Ammonia + Hydrogen peroxide (R02529, EC 1.4.3.4). Catalysed by monoamine oxidase: HH213_14195, HH213_29430.
- Phylloquinone <=> Phylloquinol. Phylloquinone + NADH + H+ <=> Phylloquinol + NAD+ (R03816, EC 1.6.5.2). Catalysed by NAD(P)H dehydrogenase (quinone): HH213_02195, HH213_21165, wrbA; NAD(P)H dehydrogenase (quinone): HH213_22255.
- Glutaminyl-tRNA <=> L-Glutamyl-tRNA(Gln). Glutaminyl-tRNA + L-Glutamate + Orthophosphate + ADP <=> L-Glutamyl-tRNA(Gln) + L-Glutamine + ATP + H2O (R03905, EC 6.3.5.7). Catalysed by aspartyl-tRNA(Asn)/glutamyl-tRNA(Gln) amidotransferase subunit A: gatA (HH213_15185); aspartyl-tRNA(Asn)/glutamyl-tRNA(Gln) amidotransferase subunit B: gatB (HH213_15180); aspartyl-tRNA(Asn)/glutamyl-tRNA(Gln) amidotransferase subunit C: gatC (HH213_15190).
- 2',3'-Cyclic CMP <=> 3'-CMP. 2',3'-Cyclic CMP + H2O <=> 3'-CMP (R03929, EC 3.1.4.16). Catalysed by 2',3'-cyclic-nucleotide 2'-phosphodiesterase / 3'-nucleotidase: HH213_03780, HH213_24375.
- 3'-CMP <=> Cytidine. 3'-CMP + H2O <=> Cytidine + Orthophosphate (R02370, EC 3.1.3.6). Catalysed by 2',3'-cyclic-nucleotide 2'-phosphodiesterase / 3'-nucleotidase: HH213_03780, HH213_24375; 5'/3'-nucleotidase: surE.
- Globoside <=> alpha-D-Galactosyl-(1->4)-beta-D-galactosyl-(1->4)-beta-D-glucosyl-(1<->1)-ceramide. alpha-D-Galactosyl-(1->4)-beta-D-galactosyl-(1->4)-beta-D-glucosyl-(1<->1)-ceramide + N-Acetyl-D-galactosamine <=> Globoside + H2O (R04184, EC 3.2.1.52). Catalysed by hexosaminidase: HH213_01620.
- alpha-D-Galactosyl-(1->4)-beta-D-galactosyl-(1->4)-beta-D-glucosyl-(1<->1)-ceramide <=> Lactosylceramide. alpha-D-Galactosyl-(1->4)-beta-D-galactosyl-(1->4)-beta-D-glucosyl-(1<->1)-ceramide + H2O <=> D-Galactose + Lactosylceramide (R03618, EC 3.2.1.22). Catalysed by alpha-galactosidase: HH213_01675, HH213_22020.
- 2-Methylbut-2-enoyl-CoA <=> (S)-2-Methylbutanoyl-CoA. (S)-2-Methylbutanoyl-CoA + Acceptor <=> 2-Methylbut-2-enoyl-CoA + Reduced acceptor (R03172, EC 1.3.8.1, 1.3.8.7). Catalysed by butyryl-CoA dehydrogenase: HH213_10490; acyl-CoA dehydrogenase: HH213_16915.
- (1E)-4-Oxobut-1-ene-1,2,4-tricarboxylate <=> (1E,3E)-4-Hydroxybuta-1,3-diene-1,2,4-tricarboxylate (R07839, EC 5.3.2.8). Catalysed by 4-oxalomesaconate tautomerase: HH213_29560.
- O-1-Alk-1-enyl-2-acyl-sn-glycero-3-phosphoethanolamine <=> 1-Alkenyl-2-acylglycerol. O-1-Alk-1-enyl-2-acyl-sn-glycero-3-phosphoethanolamine + H2O <=> 1-Alkenyl-2-acylglycerol + Ethanolamine phosphate (R07381, EC 3.1.4.3). Catalysed by phospholipase C: HH213_21690.
- 4-Carboxy-4-hydroxy-2-oxoadipate <=> (1E)-4-Oxobut-1-ene-1,2,4-tricarboxylate. 4-Carboxy-4-hydroxy-2-oxoadipate <=> (1E)-4-Oxobut-1-ene-1,2,4-tricarboxylate + H2O (R04478, EC 4.2.1.83). Catalysed by 4-oxalmesaconate hydratase: HH213_15605, HH213_29555.
- N-Acetyl-D-galactosaminyl-(N-acetylneuraminyl)-D-galactosyl-D-glucosylceramide <=> GM3. N-Acetyl-D-galactosaminyl-(N-acetylneuraminyl)-D-galactosyl-D-glucosylceramide + H2O <=> GM3 + N-Acetyl-D-galactosamine (R04586, EC 3.2.1.52). Catalysed by hexosaminidase: HH213_01620.
- 5-Hydroxyindoleacetaldehyde <=> 5-Hydroxyindoleacetate. 5-Hydroxyindoleacetaldehyde + NAD+ + H2O <=> 5-Hydroxyindoleacetate + H+ + NADH (R04903, EC 1.2.1.3). Catalysed by aldehyde dehydrogenase (NAD+): HH213_10030, HH213_16735.
- 5-Hydroxykynurenamine <=> 4,6-Dihydroxyquinoline. 5-Hydroxykynurenamine + H2O + Oxygen <=> 4,6-Dihydroxyquinoline + Ammonia + Hydrogen peroxide + H2O (R04908, EC 1.4.3.4). Catalysed by monoamine oxidase: HH213_14195, HH213_29430.
- 5-Hydroxykynurenamine <=> 5-Hydroxykynurenine. 5-Hydroxykynurenamine + CO2 <=> 5-Hydroxykynurenine (R04909, EC 4.1.1.28). Catalysed by aromatic-L-amino-acid/L-tryptophan decarboxylase: HH213_25430.
- Se-Methyl-L-selenocysteine <=> Methaneselenol. Se-Methyl-L-selenocysteine + H2O <=> Pyruvate + Ammonia + Methaneselenol (R09366, EC 4.4.1.1). Catalysed by cystathionine gamma-lyase: HH213_23720.
- L-Selenocystathionine <=> Selenohomocysteine. L-Selenocystathionine + H2O <=> Selenohomocysteine + Ammonia + Pyruvate (R04941, EC 4.4.1.13). Catalysed by cysteine-S-conjugate beta-lyase: HH213_24245.
- Selenohomocysteine <=> L-Selenomethionine. Selenohomocysteine + 5-Methyltetrahydropteroyltri-L-glutamate <=> L-Selenomethionine + Tetrahydropteroyltri-L-glutamate (R09365, EC 2.1.1.13, 2.1.1.14). Catalysed by 5-methyltetrahydrofolate--homocysteine methyltransferase: metH; 5-methyltetrahydropteroyltriglutamate--homocysteine methyltransferase: metE.
- L-Selenomethionine <=> Methaneselenol. L-Selenomethionine + H2O <=> Methaneselenol + Ammonia + 2-Oxobutanoate (R04770, EC 4.4.1.1). Catalysed by cystathionine gamma-lyase: HH213_23720.
- L-Selenomethionine <=> Selenomethionyl-tRNA(Met). ATP + L-Selenomethionine + tRNA(Met) <=> AMP + Diphosphate + Selenomethionyl-tRNA(Met) (R04773, EC 6.1.1.10). Catalysed by methionyl-tRNA synthetase: metG (HH213_00765).
- D-Urobilinogen <=> Bilirubin beta-diglucuronide. Bilirubin beta-diglucuronide + 2 H2O + 3 Reduced acceptor <=> D-Urobilinogen + 2 D-Glucuronate + 3 Acceptor (R04979, EC 3.2.1.31). Catalysed by beta-glucuronidase: HH213_08310.
- GA2 <=> Lactosylceramide. GA2 + H2O <=> Lactosylceramide + N-Acetyl-D-galactosamine (R03492, EC 3.2.1.52). Catalysed by hexosaminidase: HH213_01620.
- 2',3'-Cyclic GMP <=> Guanosine 3'-phosphate. 2',3'-Cyclic GMP + H2O <=> Guanosine 3'-phosphate (R05135, EC 3.1.4.16). Catalysed by 2',3'-cyclic-nucleotide 2'-phosphodiesterase / 3'-nucleotidase: HH213_03780, HH213_24375.
- Guanosine 3'-phosphate <=> Guanosine. Guanosine 3'-phosphate + H2O <=> Guanosine + Orthophosphate (R02148, EC 3.1.3.6). Catalysed by 2',3'-cyclic-nucleotide 2'-phosphodiesterase / 3'-nucleotidase: HH213_03780, HH213_24375; 5'/3'-nucleotidase: surE.
- trans-3-Chloroacrylic acid <=> trans-3-Chloroallyl aldehyde. trans-3-Chloroallyl aldehyde + H2O <=> trans-3-Chloroacrylic acid + 2 H+ (R05237, EC 1.2.1.3). Catalysed by aldehyde dehydrogenase (NAD+): HH213_10030, HH213_16735.
- trans-3-Chloroallyl aldehyde <=> trans-3-Chloro-2-propene-1-ol. trans-3-Chloro-2-propene-1-ol + NAD+ <=> trans-3-Chloroallyl aldehyde + NADH + H+ (R05233, EC 1.1.1.1). Catalysed by S-(hydroxymethyl)glutathione dehydrogenase / alcohol dehydrogenase: HH213_15805, HH213_25935.
- cis-3-Chloroacrylic acid <=> cis-3-Chloroallyl aldehyde. cis-3-Chloroallyl aldehyde + H2O <=> cis-3-Chloroacrylic acid + 2 H+ (R05238, EC 1.2.1.3). Catalysed by aldehyde dehydrogenase (NAD+): HH213_10030, HH213_16735.
- cis-3-Chloroallyl aldehyde <=> cis-3-Chloro-2-propene-1-ol. cis-3-Chloro-2-propene-1-ol + NAD+ <=> cis-3-Chloroallyl aldehyde + NADH + H+ (R05234, EC 1.1.1.1). Catalysed by S-(hydroxymethyl)glutathione dehydrogenase / alcohol dehydrogenase: HH213_15805, HH213_25935.
- Chloroacetic acid <=> Chloroacetaldehyde. Chloroacetaldehyde + NAD+ + H2O <=> Chloroacetic acid + NADH + H+ (R05286, EC 1.2.1.3). Catalysed by aldehyde dehydrogenase (NAD+): HH213_10030, HH213_16735.
- Chloroacetic acid <=> Glycolate. Chloroacetic acid + H2O <=> Glycolate + Hydrochloric acid (R05287, EC 3.8.1.2, 3.8.1.3). Catalysed by 2-haloacid dehalogenase: HH213_23575; haloacetate dehalogenase: HH213_29670.
- cis-2-Chloro-4-carboxymethylenebut-2-en-1,4-olide <=> 2-Chloromaleylacetate. cis-2-Chloro-4-carboxymethylenebut-2-en-1,4-olide + H2O <=> 2-Chloromaleylacetate (R05511, EC 3.1.1.45). Catalysed by carboxymethylenebutenolidase: HH213_11140, HH213_15840.
- D-Galactarate <=> 5-Dehydro-4-deoxy-D-glucarate. D-Galactarate <=> 5-Dehydro-4-deoxy-D-glucarate + H2O (R05608, EC 4.2.1.42). Catalysed by galactarate dehydratase: garD (HH213_16200).
- Cobalt-precorrin 3 <=> Cobalt-precorrin 4. Cobalt-precorrin 3 + S-Adenosyl-L-methionine <=> Cobalt-precorrin 4 + S-Adenosyl-L-homocysteine (R05809, EC 2.1.1.131). Catalysed by precorrin-3B C17-methyltransferase / cobalt-factor III methyltransferase: cobJ.
- L-Allothreonine <=> Glycine. L-Allothreonine <=> Glycine + Acetaldehyde (R06171, EC 4.1.2.48). Catalysed by threonine aldolase: ltaE.
- (R,R)-Tartaric acid <=> 2-Hydroxy-3-oxosuccinate. (R,R)-Tartaric acid + NAD+ <=> 2-Hydroxy-3-oxosuccinate + NADH + H+ (R06180, EC 1.1.1.93). Catalysed by tartrate dehydrogenase/decarboxylase / D-malate dehydrogenase: HH213_17375, HH213_26465.
- 1-(1-Alkenyl)-sn-glycero-3-phosphoethanolamine <=> O-1-Alk-1-enyl-2-acyl-sn-glycero-3-phosphoethanolamine. O-1-Alk-1-enyl-2-acyl-sn-glycero-3-phosphoethanolamine + H2O <=> 1-(1-Alkenyl)-sn-glycero-3-phosphoethanolamine + Carboxylate (R07379, EC 3.1.1.4). Catalysed by phospholipase A1/A2: HH213_25525.
- 4-Fluoromuconolactone <=> 2-Maleylacetate. 4-Fluoromuconolactone + H2O <=> 2-Maleylacetate + Hydrofluoric acid (R08121, EC 3.1.1.45). Catalysed by carboxymethylenebutenolidase: HH213_11140, HH213_15840.
- Ethanol <=> Acetaldehyde. Ethanol + Ubiquinone <=> Acetaldehyde + Ubiquinol (R09479, EC 1.1.5.5). Catalysed by alcohol dehydrogenase (quinone), cytochrome c subunit: HH213_12005, HH213_17355.
- Linamarin <=> Acetone cyanohydrin. Linamarin + H2O <=> Acetone cyanohydrin + beta-D-Glucose (R10040, EC 3.2.1.21). Catalysed by beta-glucosidase: HH213_01685, HH213_02700, HH213_08305, HH213_27200; beta-glucosidase: HH213_02280, HH213_02705, HH213_08385, HH213_24165.
- L-Allothreonine <=> L-2-Amino-3-oxobutanoic acid. L-Allothreonine + NADP+ <=> L-2-Amino-3-oxobutanoic acid + NADPH + H+ (R10851, EC 1.1.1.381). Catalysed by 3-hydroxy acid dehydrogenase / malonic semialdehyde reductase: HH213_20320.
- (S)-2-Aminobutanoate <=> gamma-L-Glutamyl-L-2-aminobutyrate. ATP + L-Glutamate + (S)-2-Aminobutanoate <=> ADP + Orthophosphate + gamma-L-Glutamyl-L-2-aminobutyrate (R10993, EC 6.3.2.2). Catalysed by glutamate---cysteine ligase: HH213_11775, gshA.
- gamma-L-Glutamyl-L-2-aminobutyrate <=> Ophthalmate. ATP + gamma-L-Glutamyl-L-2-aminobutyrate + Glycine <=> ADP + Orthophosphate + Ophthalmate (R10994, EC 6.3.2.3). Catalysed by glutathione synthase: gshB.
- H. pylori KDO2-lipid IVA <=> Stearoyl-KDO2-lipid IVA. Octadecanoyl-[acyl-carrier protein] + H. pylori KDO2-lipid IVA <=> Stearoyl-KDO2-lipid IVA + Acyl-carrier protein (R12193, EC 2.3.1.-). Catalysed by Kdo2-lipid IVA lauroyltransferase/acyltransferase: HH213_12550, HH213_12555.
- Daidzin <=> Daidzein. Daidzin + H2O <=> Daidzein + beta-D-Glucose (R13051, EC 3.2.1.21). Catalysed by beta-glucosidase: HH213_01685, HH213_02700, HH213_08305, HH213_27200; beta-glucosidase: HH213_02280, HH213_02705, HH213_08385, HH213_24165.
- Acyl-[acyl-carrier protein] + Malonyl-[acyl-carrier protein] <=> 3-Oxoacyl-[acyl-carrier protein] + CO2 + Acyl-carrier protein (R02768, EC 2.3.1.179). Catalysed by 3-oxoacyl-[acyl-carrier-protein] synthase II: fabF.

[Other genes on the map]
- ccoN (HH213_10865): cytochrome-c oxidase, cbb3-type subunit I [K00404; EC 7.1.1.9]
- ccoO (HH213_10870): cytochrome-c oxidase, cbb3-type subunit II [K00405]
- ccoP (HH213_10880): cytochrome-c oxidase, cbb3-type subunit III [K00406]
- HH213_10875: cbb3-type cytochrome c oxidase subunit 3 [K00407]
- petA (HH213_12345): ubiquinol-cytochrome c reductase iron-sulfur subunit [K00411; EC 7.1.1.8]
- HH213_12340: cytochrome bc complex cytochrome b subunit [K00412]
- HH213_12335: cytochrome c1 [K00413]
- HH213_04780: acyl-CoA desaturase [K00507; EC 1.14.19.1]
- atpB (HH213_11350): F0F1 ATP synthase subunit A [K02108]
- HH213_11360: F0F1 ATP synthase subunit B [K02109]
- atpE (HH213_11355): F0F1 ATP synthase subunit C [K02110]
- HH213_11370: F0F1 ATP synthase subunit alpha [K02111; EC 7.1.2.2, 7.2.2.1]
- atpD (HH213_11380): F0F1 ATP synthase subunit beta [K02112; EC 7.1.2.2, 7.2.2.1]
- HH213_11365: F0F1 ATP synthase subunit delta [K02113]
- HH213_11385: F0F1 ATP synthase subunit epsilon [K02114]
- atpG (HH213_11375): F0F1 ATP synthase subunit gamma [K02115]
- HH213_16035: cytochrome c oxidase assembly protein [K02258]
- ctaD (HH213_16030): cytochrome c oxidase subunit I [K02274; EC 7.1.1.9]
- coxB (HH213_16025): cytochrome c oxidase subunit II [K02275; EC 7.1.1.9]
- HH213_27435: c-type cytochrome [K02275; EC 7.1.1.9]
- HH213_16045: cytochrome c oxidase subunit 3 [K02276; EC 7.1.1.9]
- cyoC (HH213_26285): cytochrome o ubiquinol oxidase subunit III [K02299]
- cyoD (HH213_26280): cytochrome o ubiquinol oxidase subunit IV [K02300]
- waaC (HH213_06530): lipopolysaccharide heptosyltransferase I [K02841; EC 2.4.99.23]
- waaF (HH213_05855): lipopolysaccharide heptosyltransferase II [K02843; EC 2.4.99.24]
- HH213_16335: penicillin-binding protein 2 [K03587; EC 3.4.16.4]
- mtgA (HH213_06655): monofunctional biosynthetic peptidoglycan transglycosylase [K03814; EC 2.4.99.28]
- HH213_23030: NAD(P)/FAD-dependent oxidoreductase [K03885; EC 1.6.5.9]
- HH213_13425: penicillin-binding protein 1A [K05366; EC 2.4.99.28, 3.4.16.4]
- HH213_24340: PBP1A family penicillin-binding protein [K05366; EC 2.4.99.28, 3.4.16.4]
- pbpC (HH213_02415): penicillin-binding protein 1C [K05367; EC 2.4.99.28]
- mrdA (HH213_15210): penicillin-binding protein 2 [K05515; EC 3.4.16.4]
- mrdA (HH213_15225): penicillin-binding protein 2 [K05515; EC 3.4.16.4]
- HH213_09400: D-alanyl-D-alanine carboxypeptidase [K07258; EC 3.4.16.4]
- dacB (HH213_10535): D-alanyl-D-alanine carboxypeptidase/D-alanyl-D-alanine-endopeptidase [K07259; EC 3.4.16.4, 3.4.21.-]
- HH213_05005: c-type cytochrome [K08738]
- HH213_07240: cache type 2 domain-containing protein [K08738]
- HH213_16630: cytochrome c family protein [K08738]
- HH213_17605: histidine kinase [K08738]
- HH213_20390: c-type cytochrome [K08738]
- HH213_27440: c-type cytochrome [K08738]
- HH213_27600: cache type 2 domain-containing protein [K08738]
- HH213_14200: cytochrome c [K08906]
- ctaD (HH213_27430): cytochrome c oxidase subunit I [K15408; EC 7.1.1.9]
- HH213_29690: sterol-binding protein [K24843]
- HH213_01700: AGE family epimerase/isomerase [K29027; EC 5.3.1.7]

[Modules complete in this genome]
- Serine biosynthesis, glycerate-3P => serine (M00020)
- Cysteine biosynthesis, serine => cysteine (M00021)
- Shikimate pathway, phosphoenolpyruvate + erythrose-4P => chorismate (M00022)
- Tryptophan biosynthesis, chorismate => tryptophan (M00023)
- Phenylalanine biosynthesis, chorismate => phenylpyruvate => phenylalanine (M00024)
- Tyrosine biosynthesis, chorismate => HPP => tyrosine (M00025)
- Riboflavin biosynthesis, plants and bacteria, GTP => riboflavin/FMN/FAD (M00125)
- Tetrahydrofolate biosynthesis, GTP => THF (M00126)
- Histidine biosynthesis, PRPP => histidine (M00026)
- Pyrimidine degradation, uracil => beta-alanine, thymine => 3-aminoisobutanoate (M00046)
- De novo purine biosynthesis, PRPP + glutamine => IMP (M00048)
- Adenine ribonucleotide biosynthesis, IMP => ADP,ATP (M00049)
- Guanine ribonucleotide biosynthesis, IMP => GDP,GTP (M00050)
- Pyrimidine ribonucleotide biosynthesis, UMP => UDP/UTP,CDP/CTP (M00052)
- Cytochrome c oxidase, cbb3-type (M00156)
- Deoxyribonucleotide biosynthesis, ADP/GDP/CDP/UDP => dATP/dGTP/dCTP/dUTP (M00053)
- beta-Oxidation, acyl-CoA synthesis (M00086)
- CMP-KDO biosynthesis, ribulose-5P => CMP-KDO (M00063)
- Cysteine biosynthesis, homocysteine + serine => cysteine (M00338)
- NADH:quinone oxidoreductase, prokaryotes (M00144)
- Succinate dehydrogenase, prokaryotes (M00149)
- Citrate cycle, first carbon oxidation, oxaloacetate => 2-oxoglutarate (M00010)
- Citrate cycle, second carbon oxidation, 2-oxoglutarate => oxaloacetate (M00011)
- Glyoxylate cycle (M00012)
- Glycolysis, core module involving three-carbon compounds (M00002)
- Gluconeogenesis, oxaloacetate => fructose-6P (M00003)
- Pentose phosphate pathway (Pentose phosphate cycle) (M00004)
- PRPP biosynthesis, ribose-5P => PRPP (M00005)
- Pentose phosphate pathway, oxidative phase, glucose-6P => ribulose-5P (M00006)
- Glycolysis (Embden-Meyerhof pathway), glucose => pyruvate (M00001)
- NAD biosynthesis, aspartate => quinolinate => NAD (M00115)
- Ubiquinone biosynthesis, prokaryotes, chorismate (+ polyprenyl-PP) => ubiquinol (M00117)
- Glutathione biosynthesis, glutamate => glutathione (M00118)
- Pentose phosphate pathway, non-oxidative phase, fructose-6P => ribose-5P (M00007)
- Entner-Doudoroff pathway, glucose-6P => glyceraldehyde-3P + pyruvate (M00008)
- Citrate cycle (TCA cycle, Krebs cycle) (M00009)
- Proline biosynthesis, glutamate => proline (M00015)
- Threonine biosynthesis, aspartate => homoserine => threonine (M00018)
- Coenzyme A biosynthesis, pantothenate => CoA (M00120)
- Heme biosynthesis, plants and bacteria, glutamate => heme (M00121)
- Cobalamin biosynthesis, cobyrinate a,c-diamide => cobalamin (M00122)
- Biotin biosynthesis, pimeloyl-ACP/CoA => biotin (M00123)
- Cytochrome bc1 complex respiratory unit (M00151)
- Cytochrome c oxidase, prokaryotes (M00155)
- UDP-Glc biosynthesis, Glc => UDP-Glc (M00549)
- Galactonate degradation, De Ley-Doudoroff pathway, galactonate => glycerate-3P (M00552)
- Glycine cleavage system (M00621)
- Cytochrome o ubiquinol oxidase (M00417)
- F-type ATPase, prokaryotes and chloroplasts (M00157)
- Phosphate acetyltransferase-acetate kinase pathway, acetyl-CoA => acetate (M00579)
- Leucine biosynthesis, 2-oxoisovalerate => 2-oxoisocaproate (M00432)
- Fatty acid biosynthesis, initiation (M00082)
- Fatty acid biosynthesis, elongation (M00083)
- CAM (Crassulacean acid metabolism), dark (M00168)
- Pyruvate oxidation, pyruvate => acetyl-CoA (M00307)
- Phosphatidylethanolamine (PE) biosynthesis, PA => PS => PE (M00093)
- Arginine biosynthesis, ornithine => arginine (M00844)
- dTDP-L-Rha biosynthesis, Glc-1P => dTDP-L-Rha (M00793)
- Arginine succinyltransferase pathway, arginine => glutamate (M00879)
- Lipoic acid biosynthesis, plants and bacteria, octanoyl-ACP => dihydrolipoyl-E2/H (M00881)
- Molybdenum cofactor biosynthesis, GTP => molybdenum cofactor (M00880)
- Pyrimidine deoxyribonucleotide biosynthesis, UDP => dTTP (M00938)
- Hydroxyproline degradation, trans-4-hydroxy-L-proline => 2-oxoglutarate (M00948)
- Proline degradation, proline => glutamate (M00970)
- Guanine ribonucleotide degradation, GMP => Urate (M00959)
- UDP-GlcNAc biosynthesis, prokaryotes, Fru-6P => UDP-GlcNAc (M00909)
- Adenine ribonucleotide degradation, AMP => Urate (M00958)
- Ubiquinone biosynthesis, O2-independent, prokaryotes, chorismate (+ polyprenyl-PP) => ubiquinol (M00989)
- UDP-MurNAc biosynthesis, Fru-6P => UDP-MurNAc (M00995)
- PreQ1 biosynthesis, GTP => 7-Aminomethyl-7-deazaguanine (M00988)
- UDP-MurNAc biosynthesis, anhMurNAc => UDP-MurNAc (M00996)
- Sulfide oxidation, sulfide => sulfur (M00985)
- Methylcitrate cycle (M00982)
- GDP-Man biosynthesis, Fru-6P => GDP-Man (M01000)
- GDP-6-deoxy-Tal biosynthesis, GDP-Man => GDP-6-deoxy-Tal (M01019)

[Related pathways]
- Glycolysis / Gluconeogenesis; Citrate cycle (TCA cycle); Pentose phosphate pathway; Pentose and glucuronate interconversions; Fructose and mannose metabolism; Galactose metabolism; Ascorbate and aldarate metabolism; Fatty acid biosynthesis; Fatty acid degradation; Steroid biosynthesis; Ubiquinone and other terpenoid-quinone biosynthesis; Oxidative phosphorylation; Arginine biosynthesis; Purine metabolism; Pyrimidine metabolism; Alanine, aspartate and glutamate metabolism; Glycine, serine and threonine metabolism; Monobactam biosynthesis; Cysteine and methionine metabolism; Valine, leucine and isoleucine degradation; Valine, leucine and isoleucine biosynthesis; Lysine biosynthesis; Lysine degradation; Penicillin and cephalosporin biosynthesis; Arginine and proline metabolism; Carbapenem biosynthesis; Histidine metabolism; Tyrosine metabolism; Phenylalanine metabolism; Chlorocyclohexane and chlorobenzene degradation; Benzoate degradation; Fluorobenzoate degradation; Tryptophan metabolism; Phenylalanine, tyrosine and tryptophan biosynthesis; Novobiocin biosynthesis; beta-Alanine metabolism; Taurine and hypotaurine metabolism; Selenocompound metabolism; Cyanoamino acid metabolism; D-Amino acid metabolism; Glutathione metabolism; Starch and sucrose metabolism; Other glycan degradation; Amino sugar and nucleotide sugar metabolism; Streptomycin biosynthesis; Polyketide sugar unit biosynthesis; Acarbose and validamycin biosynthesis; Lipopolysaccharide biosynthesis; O-Antigen nucleotide sugar biosynthesis; Exopolysaccharide biosynthesis; Peptidoglycan biosynthesis; Teichoic acid biosynthesis; Glycerolipid metabolism; Inositol phosphate metabolism; Glycerophospholipid metabolism; Ether lipid metabolism; Arachidonic acid metabolism; alpha-Linolenic acid metabolism; Sphingolipid metabolism; Pyruvate metabolism; Toluene degradation; Polycyclic aromatic hydrocarbon degradation; Chloroalkane and chloroalkene degradation; Naphthalene degradation; Aminobenzoate degradation; Glyoxylate and dicarboxylate metabolism; Nitrotoluene degradation; Propanoate metabolism; Styrene degradation; Butanoate metabolism; C5-Branched dibasic acid metabolism; One carbon pool by folate; Methane metabolism; Carbon fixation by Calvin cycle; Other carbon fixation pathways; Thiamine metabolism; Riboflavin metabolism; Vitamin B6 metabolism; Nicotinate and nicotinamide metabolism; Pantothenate and CoA biosynthesis; Biotin metabolism; Lipoic acid metabolism; Folate biosynthesis; Porphyrin metabolism; Terpenoid backbone biosynthesis; Carotenoid biosynthesis; Pinene, camphor and geraniol degradation; Nitrogen metabolism; Sulfur metabolism; Degradation of flavonoids; Biosynthesis of various plant secondary metabolites; Biosynthesis of unsaturated fatty acids
